One subsystem of KBase model GCF_000242595.2, a genome-scale metabolic model of Spirochaeta africana DSM 8902: 8 reactions and 9 genes.
The model file names no subsystems; reactions are grouped by the subsystem or pathway that their identifiers have in BiGG, VMH, KEGG or MetaCyc, so a group may be only a fragment of its pathway.

1. phosphoenolpyruvate:N-acetyl-D-mannosamine C-(1-carboxyvinyl)transferase (phosphate-hydrolysing, 2-carboxy-2-oxoethyl-forming), EC 2.5.1.56, 4.1.3.19
   H2O + Phosphoenolpyruvate + N-Acetyl-D-mannosamine -> Phosphate + Neu5Ac  (cytosol)
   Genes: SPIAF_RS08890

2. UDP-N-acetylmuramate:NADP+ oxidoreductase, EC 1.1.1.158, 1.3.1.98
   NADP + UDP-MurNAc <-> NADPH + H+ + UDP-N-acetylglucosamine enolpyruvate  (cytosol)
   Genes: SPIAF_RS12340

3. Phosphoenolpyruvate:UDP-N-acetyl-D-glucosamine 1-carboxyvinyl-transferase, EC 2.5.1.7
   UDP-N-acetylglucosamine + Phosphoenolpyruvate <-> Phosphate + UDP-N-acetylglucosamine enolpyruvate  (cytosol)
   Genes: SPIAF_RS13720

4. chitobiose N-acetylglucosaminohydrolase, EC 3.2.1.52
   H2O + Chitobiose -> 2 N-Acetyl-D-glucosamine  (cytosol)
   Genes: SPIAF_RS05190 and SPIAF_RS03960

5. Acetyl-CoA:D-glucosamine-1-phosphate N-acetyltransferase, EC 2.3.1.157
   Acetyl-CoA + D-Glucosamine1-phosphate -> CoA + H+ + N-Acetyl-D-glucosamine1-phosphate  (cytosol)
   Genes: SPIAF_RS15205

6. UTP:N-acetyl-alpha-D-glucosamine-1-phosphate uridylyltransferase, EC 2.7.7.23
   UTP + N-Acetyl-D-glucosamine1-phosphate <-> PPi + UDP-N-acetylglucosamine  (cytosol)
   Genes: SPIAF_RS15205

7. UDP-N-acetyl-D-glucosamine 4-epimerase, EC 5.1.3.2, 5.1.3.7
   UDP-N-acetylglucosamine <-> UDP-N-acetyl-D-galactosamine  (cytosol)
   Genes: SPIAF_RS11865 and SPIAF_RS12565

8. D-Glucosamine 1-phosphate 1,6-phosphomutase, EC 5.4.2.10
   D-Glucosamine1-phosphate <-> D-Glucosamine phosphate  (cytosol)
   Genes: SPIAF_RS08550

Genes: SPIAF_RS11865, SPIAF_RS12565, SPIAF_RS08890, SPIAF_RS12340, SPIAF_RS13720, SPIAF_RS05190, SPIAF_RS03960, SPIAF_RS15205, SPIAF_RS08550

Subsystem: Amino sugar and nucleotide sugar metabolism